One subsystem of 1358.0 (lanl/friendlyNets), a genome-scale metabolic model of Lactococcus lactis: 8 reactions and 7 genes.
The model file names no subsystems; reactions are grouped by the subsystem or pathway that their identifiers have in BiGG, VMH, KEGG or MetaCyc, so a group may be only a fragment of its pathway.

- Thiamin + ATP => AMP + TPP + H+ in the cytosol. ATP:thiamine diphosphotransferase (EC 2.7.6.2), encoded by WP_010906154.1.
- H2O + Thiamin => 4-Methyl-5--2-hydroxyethyl-thiazole + H+ + Toxopyrimidine in the cytosol. Thiamin hydrolase (EC 3.5.99.2), encoded by WP_004255229.1.
- Toxopyrimidine + ATP => 4-Amino-5-phosphomethyl-2-methylpyrimidine + ADP + H+ in the cytosol. ATP:4-amino-5-hydroxymethyl-2-methylpyrimidine 5-phosphotransferase (EC 2.7.1.49), encoded by WP_085624921.1 or WP_085624921.1.
- ATP + H+ + 4-Amino-5-phosphomethyl-2-methylpyrimidine => ADP + 4-Amino-2-methyl-5-diphosphomethylpyrimidine in the cytosol. ATP:4-amino-2-methyl-5-phosphomethylpyrimidine phosphotransferase (EC 2.7.4.7), encoded by WP_085624921.1.
- 4-Methyl-5--2-phosphoethyl-thiazole + 4-Amino-2-methyl-5-diphosphomethylpyrimidine => Thiamine phosphate + PPi in the cytosol. 2-methyl-4-amino-5-hydroxymethylpyrimidine-diphosphate:4-methyl-5-(2-phosphoethyl)-thiazole 2-methyl-4-aminopyridine-5-methenyltransferase (EC 2.5.1.3), encoded by WP_129881666.1.
- 2-(2-Carboxy-4-methylthiazol-5-yl)ethyl phosphate + 2 H+ + 4-Amino-2-methyl-5-diphosphomethylpyrimidine => CO2 + PPi + Thiamine phosphate in the cytosol. thiamine-phosphate diphosphorylase (EC 2.5.1.3), encoded by WP_129881666.1.
- ATP + 4-Methyl-5--2-hydroxyethyl-thiazole => ADP + H+ + 4-Methyl-5--2-phosphoethyl-thiazole in the cytosol. ATP:4-methyl-5-(2-hydroxyethyl)-thiazole 2-phosphotransferase (EC 2.7.1.50), encoded by WP_129881667.1.
- Pyruvate + H+ + Glyceraldehyde3-phosphate => CO2 + 1-deoxy-D-xylulose5-phosphate in the cytosol. 1-Deoxy-D-xylulose-5-phosphate pyruvate-lyase (carboxylating) (EC 2.2.1.7), encoded by WP_129880907.1 or WP_129881018.1.

Genes: WP_129881666.1, WP_085624921.1, WP_010906154.1, WP_004255229.1, WP_129880907.1, WP_129881018.1, WP_129881667.1

Subsystem: Thiamine metabolism